Transport, extracellular in Homo sapiens (part 10 of 16)
Subsystem of recon3d_qflux_pre190612 (kemplab/FBA-pipeline), a genome-scale metabolic model of Homo sapiens. It holds 2851 reactions and 317 genes.

reaction | equation | compartment | EC | gene rule | PMID
Concentrative Nucleoside Transporter (Cnt) Tcdb:2.A.41.2.3 | Sodium [extracellular space] + Deoxycytidine [extracellular space] -> Sodium [cytosol] + Deoxycytidine [cytosol] | several | - | (SLC28A3) or (SLC28A1) | -
Concentrative Nucleoside Transporter (Cnt) Tcdb:2.A.41.2.4 | Sodium [extracellular space] + Deoxyguanosine [extracellular space] -> Sodium [cytosol] + Deoxyguanosine [cytosol] | several | - | (SLC28A3) or (SLC28A2) | -
Vesicular Transport | Haptoglobin [cytosol] -> Haptoglobin [extracellular space] | several | - | - | -
Vesicular Transport | Haptoglobin [extracellular space] -> Haptoglobin [lysosome] | several | - | - | -
Vesicular Transport | Plasminogen [cytosol] -> Plasminogen [extracellular space] | several | - | - | -
Vesicular Transport | Plasminogen [extracellular space] -> Plasminogen [lysosome] | several | - | - | -
Vesicular Transport | Prothrombin [cytosol] -> Prothrombin [extracellular space] | several | - | - | -
Vesicular Transport | Prothrombin [extracellular space] -> Prothrombin [lysosome] | several | - | - | -
Vesicular Transport | Apotransferin [cytosol] -> Apotransferin [extracellular space] | several | - | - | -
Vesicular Transport | Apotransferin [extracellular space] -> Apotransferin [lysosome] | several | - | - | -
Tcdb:2.A.47.1.9 Tcdb:2.A.29.7.2 | Sodium [extracellular space] + Citrate [extracellular space] -> Sodium [cytosol] + Citrate [cytosol] | several | - | (SLC13A5) or (SLC25A1) | -
ATP Exporter (ATP-E) Tcdb:9.A.6.1.1 | ATP [cytosol] <-> ATP [extracellular space] | several | - | - | -
Free Diffusion | Formaldehyde [extracellular space] <-> Formaldehyde [cytosol] | several | - | - | -
Facilitated Diffusion | Orthophosphate [cytosol] -> Orthophosphate [extracellular space] | several | - | - | -
Utilized Transport | Reduced Glutathione [cytosol] -> Reduced Glutathione [extracellular space] | several | - | - | -
Glycoside-Pentoside-Hexuronide (Gph):Cation Symporter Tcdb:2.A.28.1.1 | 2 Sodium [extracellular space] + Taurolithocholate [extracellular space] -> 2 Sodium [cytosol] + Taurolithocholate [cytosol] | several | - | SLC10A1 | -
Glycoside-Pentoside-Hexuronide (Gph):Cation Symporter Tcdb:2.A.28.1.1 | 2 Sodium [extracellular space] + Glycolithocholate [extracellular space] -> 2 Sodium [cytosol] + Glycolithocholate [cytosol] | several | - | SLC10A1 | -
Glycoside-Pentoside-Hexuronide (Gph):Cation Symporter Tcdb:2.A.28.1.1 | 2 Sodium [extracellular space] + Tauroursodeoxycholate [extracellular space] -> 2 Sodium [cytosol] + Tauroursodeoxycholate [cytosol] | several | - | SLC10A1 | -
Glycoside-Pentoside-Hexuronide (Gph):Cation Symporter Tcdb:2.A.28.1.1 | 2 Sodium [extracellular space] + Glycoursodeoxycholate [extracellular space] -> 2 Sodium [cytosol] + Glycoursodeoxycholate [cytosol] | several | - | SLC10A1 | -
Utilized Transport | Bilirubin [extracellular space] -> Bilirubin [cytosol] | several | - | - | -
ATP-Binding Cassette (ABC) Tcdb:3.A.1.211.1 | H2O [cytosol] + ATP [cytosol] + Gm4-Pool [cytosol] -> H+ [cytosol] + ADP [cytosol] + Orthophosphate [cytosol] + Gm4-Pool [extracellular space] | several | - | ABCA1 | -
ATP-Binding Cassette (ABC) Tcdb:3.A.1.211.1 | H2O [cytosol] + ATP [cytosol] + Decanoate (N-C10:0) [cytosol] -> H+ [cytosol] + ADP [cytosol] + Orthophosphate [cytosol] + Decanoate (N-C10:0) [extracellular space] | several | - | ABCA1 | -
ATP-Binding Cassette (ABC) Tcdb:3.A.1.208.15 | H2O [cytosol] + ATP [cytosol] + Reduced Glutathione [cytosol] -> H+ [cytosol] + ADP [cytosol] + Orthophosphate [cytosol] + Reduced Glutathione [extracellular space] | several | - | ABCC5 | -
Major Facilitator (Mfs) Tcdb:2.A.1.14.6 | Sodium [extracellular space] + Orthophosphate [extracellular space] -> Orthophosphate [cytosol] + Sodium [cytosol] | several | - | SLC17A1 | -
Nucleobase:Cation Symporter-2 (Ncs2) Tcdb:2.A.40.6.1 | 2 Sodium [extracellular space] + L-Ascorbate [extracellular space] -> 2 Sodium [cytosol] + L-Ascorbate [cytosol] | several | - | SLC23A1 | -
Concentrative Nucleoside Transporter (Cnt) Tcdb:2.A.41.2.3 | Sodium [extracellular space] + Deoxyuridine [extracellular space] -> Sodium [cytosol] + Deoxyuridine [cytosol] | several | - | (SLC28A3) or (SLC28A1) | -
Concentrative Nucleoside Transporter (Cnt) Tcdb:2.A.41.2.4 | Sodium [extracellular space] + Deoxyinosine [extracellular space] -> Sodium [cytosol] + Deoxyinosine [cytosol] | several | - | (SLC28A3) or (SLC28A2) | -
Phosphate Transport In/Out via Na+ Symporter | 1.5 Sodium [extracellular space] + Orthophosphate [extracellular space] <-> Orthophosphate [cytosol] + 1.5 Sodium [cytosol] | several | - | (SLC20A1) or (SLC20A2) | -
Phosphate Transport In/Out via Two Na+ Symporter | 2 Sodium [extracellular space] + Orthophosphate [extracellular space] <-> Orthophosphate [cytosol] + 2 Sodium [cytosol] | several | - | SLC34A3 | -
Transport of Alanylalanine by the Apical Pept1 Amino Acid Transporters | H+ [extracellular space] + D-Alanyl-D-Alanine [extracellular space] -> H+ [cytosol] + D-Alanyl-D-Alanine [cytosol] | several | - | SLC15A1 | 10330047
Transport of L-Ascorbate by Svct1 Or Svct2 Transporter | H2O [cytosol] + ATP [cytosol] + 2 Sodium [extracellular space] + L-Ascorbate [extracellular space] -> H+ [cytosol] + ADP [cytosol] + Orthophosphate [cytosol] + 2 Sodium [cytosol] + L-Ascorbate [cytosol] | several | - | (SLC23A2) or (SLC23A1) | -
Transport of L-Carnosine by the Apical Pept1 Amino Acid Transporters | H+ [extracellular space] + Carnosine [extracellular space] -> H+ [cytosol] + Carnosine [cytosol] | several | - | SLC15A1 | 10330047
Transport of Carnosine | Carnosine [extracellular space] <-> Carnosine [cytosol] | several | - | - | -
Transport of D-Galactose from Extracellular Space to Cytosol of Mucosal Cells in Small Intestine | H2O [cytosol] + ATP [cytosol] + 2 Sodium [extracellular space] + D-Galactose [extracellular space] -> H+ [cytosol] + ADP [cytosol] + Orthophosphate [cytosol] + 2 Sodium [cytosol] + D-Galactose [cytosol] | several | - | SLC5A1 | 17468205, 7730974
Transport of Glycyl-Glycine by the Apical Pept1 Amino Acid Transporters | Glycyl-Glycine [extracellular space] -> Glycyl-Glycine [cytosol] | several | - | SLC15A1 | 10330047
Transport of Glycylphenylalanine by the Apical Pept1 Amino Acid Transporters | H+ [extracellular space] + Glycyl-Phenylalanine [extracellular space] -> H+ [cytosol] + Glycyl-Phenylalanine [cytosol] | several | - | SLC15A1 | 10330047
Transport of Glycylsarcosine by the Apical Pept1 Amino Acid Transporters | H+ [extracellular space] + Glycylsarcosine [extracellular space] -> H+ [cytosol] + Glycylsarcosine [cytosol] | several | - | SLC15A1 | 10330047, 20571525
Transport of Leucylglycine by the Apical Pept1 Amino Acid Transporters | H+ [extracellular space] + Leucyl-Glycine [extracellular space] -> H+ [cytosol] + Leucyl-Glycine [cytosol] | several | - | SLC15A1 | 10330047
Transport of Phosphatidylcholine | Phosphatidylcholine [cytosol] -> Phosphatidylcholine [extracellular space] | several | - | - | -
Adenosine Transport (1:2 Na/Adn Symport) | 2 Sodium [extracellular space] + Adenosine [extracellular space] -> 2 Sodium [cytosol] + Adenosine [cytosol] | several | - | SLC28A3 | -
Cytidine Transport (1:2 Na/Cytd Symport) | 2 Sodium [extracellular space] + Cytidine [extracellular space] -> 2 Sodium [cytosol] + Cytidine [cytosol] | several | - | SLC28A3 | -
Transport of Q10 | Ubiquinone-10 [extracellular space] <-> Ubiquinone-10 [cytosol] | several | - | - | -
Uptake of Food Iron by Dmt1 Transporter | H+ [extracellular space] + Iron (Fe2+) [extracellular space] -> H+ [cytosol] + Iron (Fe2+) [cytosol] | several | - | SLC11A2 | -
Transport of Ferrous Iron into Blood | Iron (Fe3+) [cytosol] -> Iron (Fe3+) [extracellular space] | several | - | SLC40A1 | -
Acid Phosphatase (FMN), Extracellular | H2O + Flavin Mononucleotide -> Orthophosphate + Riboflavin | extracellular space | - | (ALPI) or (ACP1) | -
Riboflavin Transport (ATP Dependent) | H2O [cytosol] + ATP [cytosol] + Riboflavin [extracellular space] -> H+ [cytosol] + ADP [cytosol] + Orthophosphate [cytosol] + Riboflavin [cytosol] | several | - | SLC52A3 | -
Postulated Transport Reaction | Riboflavin [extracellular space] <-> Riboflavin [cytosol] | several | - | - | -
Secretion of Riboflavin | H2O [cytosol] + ATP [cytosol] + Riboflavin [cytosol] -> H+ [cytosol] + ADP [cytosol] + Orthophosphate [cytosol] + Riboflavin [extracellular space] | several | - | (SLC52A1) or (SLC52A2) | -
Guanosine Transport in via Sodium (1:2) Symport | 2 Sodium [extracellular space] + Guanosine [extracellular space] -> 2 Sodium [cytosol] + Guanosine [cytosol] | several | - | SLC28A3 | -
Inosine Transport in via Sodium (1:2) Symport | 2 Sodium [extracellular space] + Inosine [extracellular space] -> 2 Sodium [cytosol] + Inosine [cytosol] | several | - | SLC28A3 | -
(R)-Pantetheine Amidohydrolase | H2O + Pantetheine -> (R)-Pantothenate + Cysteamine | extracellular space | 3.5.1.92 | - | -
Cysteamine:Oxygen Oxidoreductase, Extracellular | Oxygen + Cysteamine -> H+ + Hypotaurine | extracellular space | 1.13.11.19 | - | -
Pantothenate Sodium Symporter Ii | H2O [cytosol] + ATP [cytosol] + Sodium [extracellular space] + (R)-Pantothenate [extracellular space] -> H+ [cytosol] + ADP [cytosol] + Orthophosphate [cytosol] + Sodium [cytosol] + (R)-Pantothenate [cytosol] | several | - | SLC5A6 | -
Active Transport | Sodium [extracellular space] + (R)-Pantothenate [extracellular space] <-> Sodium [cytosol] + (R)-Pantothenate [cytosol] | several | - | - | -
Release of Pantothenate | (R)-Pantothenate [cytosol] -> (R)-Pantothenate [extracellular space] | several | - | - | -
Pantothenate Sodium Symporter Ii | H2O [cytosol] + ATP [cytosol] + 2 Sodium [extracellular space] + (R)-Pantothenate [extracellular space] -> H+ [cytosol] + ADP [cytosol] + Orthophosphate [cytosol] + 2 Sodium [cytosol] + (R)-Pantothenate [cytosol] | several | - | SLC5A6 | -
Transport of (R)-Pantothenate | (R)-Pantothenate [extracellular space] <-> (R)-Pantothenate [cytosol] | several | - | - | -
HMR_9607 | 2 Sodium [extracellular space] + (R)-Pantothenate [extracellular space] -> 2 Sodium [cytosol] + (R)-Pantothenate [cytosol] | several | - | SLC5A6 | -
Phosphopantetheine Adenylyltransferase, Extracellular | H+ + ATP + Pantetheine 4-Phosphate <-> Diphosphate + Dephospho Coenzyme A | extracellular space | 2.7.7.3 | - | -
Transport of Ubiquinol into Lymph | Ubiquinol-10 [cytosol] <-> Ubiquinol-10 [extracellular space] | several | - | - | -
Uptake of Rtotal2 | ATP [cytosol] + CoA [cytosol] + R Total 2 Position [extracellular space] -> AMP [cytosol] + Diphosphate [cytosol] + R Total 2 Coenzyme A [cytosol] | several | - | SLC27A4 | 12856180
Uptake of Rtotal3 | ATP [cytosol] + CoA [cytosol] + R Total 3 Position [extracellular space] -> AMP [cytosol] + Diphosphate [cytosol] + R Total 3 Coenzyme A [cytosol] | several | - | SLC27A4 | 12856180
Secretion of Sulfocysteine into Extracellular Space | S-Sulfo-L-Cysteine [cytosol] <-> S-Sulfo-L-Cysteine [extracellular space] | several | - | - | -
Absorption for Spermine Across the Basolateral Side | Spermine [extracellular space] <-> Spermine [cytosol] | several | - | SLC22A1 | -
Spermine Transport via Proton Antiport | H+ [cytosol] + Spermine [extracellular space] <-> H+ [extracellular space] + Spermine [cytosol] | several | - | - | -
Transport of Uridine via Sodium Symport (1:2) | 2 Sodium [extracellular space] + Uridine [extracellular space] -> 2 Sodium [cytosol] + Uridine [cytosol] | several | - | SLC28A3 | -
Transport of 3- (4-Hydroxyphenyl)Pyruvate | 3-(4-Hydroxyphenyl)Pyruvate [extracellular space] <-> 3-(4-Hydroxyphenyl)Pyruvate [cytosol] | several | - | - | -
Transport of 3-Methyl-2-Oxobutanoate | 3-Methyl-2-Oxobutanoate [extracellular space] <-> 3-Methyl-2-Oxobutanoate [cytosol] | several | - | - | -
Transport of 3-Methyl-2-Oxopentanoate | 3-Methyl-2-Oxopentanoate [extracellular space] <-> 3-Methyl-2-Oxopentanoate [cytosol] | several | - | - | -
Transport of 4-Methyl-2-Oxopentanoate | 4-Methyl-2-Oxopentanoate [extracellular space] <-> 4-Methyl-2-Oxopentanoate [cytosol] | several | - | - | -
Transport of 5-S-Methyl-5-Thioadenosine | 5-Methylthioadenosine [extracellular space] <-> 5-Methylthioadenosine [cytosol] | several | - | - | -
Transport of 5-Oxoprolinate | 2 Sodium [extracellular space] + 5-Oxoprolinate [extracellular space] <-> 2 Sodium [cytosol] + 5-Oxoprolinate [cytosol] | several | - | - | -
Transport of 5-Amino-1- (5-Phospho-D-Ribosyl)Imidazole-4-Carboxamide | 5-Amino-1-(5-Phospho-D-Ribosyl)Imidazole-4-Carboxamide [extracellular space] <-> 5-Amino-1-(5-Phospho-D-Ribosyl)Imidazole-4-Carboxamide [cytosol] | several | - | - | -
Transport of Anthranilate | Anthranilate [extracellular space] <-> Anthranilate [cytosol] | several | - | - | -
Transport of N-Carbamoyl-L-Aspartate | N-Carbamoyl-L-Aspartate [extracellular space] <-> N-Carbamoyl-L-Aspartate [cytosol] | several | - | - | -
Transport of L-Malate | (S)-Malate [extracellular space] <-> (S)-Malate [cytosol] | several | - | - | -
Transport of L-Iduronate | L-Iduronate [extracellular space] <-> L-Iduronate [cytosol] | several | - | - | -
Transport of Glyceraldehyde | Sodium [extracellular space] + D-Glyceraldehyde [extracellular space] <-> Sodium [cytosol] + D-Glyceraldehyde [cytosol] | several | - | - | -
Transport of Creatinine | Creatinine [extracellular space] <-> Creatinine [cytosol] | several | - | - | -
Transport of 3-Hydroxyanthranilate | 3-Hydroxyanthranilate [extracellular space] <-> 3-Hydroxyanthranilate [cytosol] | several | - | - | -
Transport of 2-Phospho-D-Glycerate | 2-Phospho-D-Glycerate [extracellular space] <-> 2-Phospho-D-Glycerate [cytosol] | several | - | - | -
Transport of Choline Phosphate | Choline Phosphate [extracellular space] <-> Choline Phosphate [cytosol] | several | - | - | -
Transport of Cystine | L-Cystathionine [extracellular space] <-> L-Cystathionine [cytosol] | several | - | - | -
Transport of dCMP | Deoxycytidylic Acid [extracellular space] <-> Deoxycytidylic Acid [cytosol] | several | - | - | -
Transport of Dihydroxyacetone Phosphate | Dihydroxyacetone Phosphate [extracellular space] <-> Dihydroxyacetone Phosphate [cytosol] | several | - | - | -
Transport of Dimethylglycine | N,N-Dimethylglycine [extracellular space] <-> N,N-Dimethylglycine [cytosol] | several | - | - | -
Transport of Ethanolamine Phosphate | Ethanolamine Phosphate [extracellular space] <-> Ethanolamine Phosphate [cytosol] | several | - | - | -
Transport of Fumarate | Fumarate [extracellular space] <-> Fumarate [cytosol] | several | - | - | -
Transport of Glycerophosphocholine | Glycerophosphocholine [extracellular space] <-> Glycerophosphocholine [cytosol] | several | - | - | -
Transport of D-Glucuronate | D-Glucuronate [extracellular space] <-> D-Glucuronate [cytosol] | several | - | - | -
Transport of Isocitrate | Isocitric Acid [extracellular space] <-> Isocitric Acid [cytosol] | several | - | - | -
Transport of L-2-Aminoadipate | L-2-Aminoadipate [extracellular space] <-> L-2-Aminoadipate [cytosol] | several | - | - | -
Transport of Xanthine | Xanthine [extracellular space] <-> Xanthine [cytosol] | several | - | - | -
Transport of XMP | Xanthylic Acid [extracellular space] <-> Xanthylic Acid [cytosol] | several | - | - | -
Transport of Xanthosine | Xanthosine [extracellular space] <-> Xanthosine [cytosol] | several | - | - | -
Transport of 3-Phospho-D-Glycerate | 3-Phospho-D-Glycerate [extracellular space] <-> 3-Phospho-D-Glycerate [cytosol] | several | - | - | -
Transport of UDP-Glucuronate | Uridine-5'-Diphosphate-Glucuronate [extracellular space] <-> Uridine-5'-Diphosphate-Glucuronate [cytosol] | several | - | - | -
Transport of IMP | Inosine-5'-Monophosphate [extracellular space] <-> Inosine-5'-Monophosphate [cytosol] | several | - | - | -
Transport of Glycerophosphoric Acid | Glycerol 3-Phosphate [extracellular space] <-> Glycerol 3-Phosphate [cytosol] | several | - | - | -
Formation of Glycerol-3-Phosphate | Glycerol 2-Phosphate <-> Glycerol 3-Phosphate | cytosol | - | - | -
Transport of Nicotinate D-Ribonucleotide | Nicotinate D-Ribonucleotide [extracellular space] <-> Nicotinate D-Ribonucleotide [cytosol] | several | - | - | -
Transport of Orotidylic Acid | Orotidine 5'-Phosphate [extracellular space] <-> Orotidine 5'-Phosphate [cytosol] | several | - | - | -
Leukotriene Transport by ABCa8 | H2O [cytosol] + ATP [cytosol] + Leukotriene C4 [extracellular space] -> H+ [cytosol] + ADP [cytosol] + Orthophosphate [cytosol] + Leukotriene C4 [cytosol] | several | - | ABCA8 | -
CAMP Transport (ATP-Dependent) | H2O [cytosol] + ATP [cytosol] + 3,5-Cyclic Adenosine Monophosphate [cytosol] -> H+ [cytosol] + ADP [cytosol] + Orthophosphate [cytosol] + 3,5-Cyclic Adenosine Monophosphate [extracellular space] | several | - | (ABCC5) or (ABCC4) or (ABCC11) | -
CGMP Transport (ATP-Dependent) | H2O [cytosol] + ATP [cytosol] + 3,5-Cyclic Guanosine Monophosphate [cytosol] -> H+ [cytosol] + ADP [cytosol] + Orthophosphate [cytosol] + 3,5-Cyclic Guanosine Monophosphate [extracellular space] | several | - | (ABCC5) or (ABCC4) or (ABCC11) | -
Retinol Trasnport by Stra6 | Retinol [extracellular space] -> Retinol [cytosol] | several | - | (RBP4) and (STRA6) and ((RBP1) or (RBP2)) | -
Glycine Synthase (Ec 2.1.2.10) | NADH + CO2 + Ammonium + 5,10-Methylenetetrahydrofolate -> NAD+ + Glycine + 5,6,7,8-Tetrahydrofolate | mitochondrion | - | AMT | -
Transport of L-Arginosuccinic Acid | L-Arginosuccinic Acid [cytosol] -> L-Arginosuccinic Acid [extracellular space] | several | - | - | -
Transport of Creatine Phosphate, Extracellular (Assumed Diffusion) | Phosphocreatine [cytosol] <-> Phosphocreatine [extracellular space] | several | - | - | -
Transport of Cis-Aconitate, Extracellular | 3 Sodium [cytosol] + Cis-Aconitate [cytosol] <-> 3 Sodium [extracellular space] + Cis-Aconitate [extracellular space] | several | - | - | -
Transport of Azelaic Acid (C08261, Azelate), Extracellular | Azelaic Acid [cytosol] <-> Azelaic Acid [extracellular space] | several | - | - | -
Transport of Hippurate (Benzoylglycine), Extracellular | N-Benzoylglycinate [cytosol] <-> N-Benzoylglycinate [extracellular space] | several | - | - | -
Secretion of 3-Methyl-Thio-Propionate | 3-Methyl-Thio-Propionate [cytosol] -> 3-Methyl-Thio-Propionate [extracellular space] | several | - | - | -
Transport of Phenyl Lactate | H+ [cytosol] + Phenyllactate [cytosol] <-> H+ [extracellular space] + Phenyllactate [extracellular space] | several | - | - | -
Transport of 21-Hydroxypregnenolone, Active Transport | H2O [cytosol] + ATP [cytosol] + 21-Hydroxypregnenolone [cytosol] -> H+ [cytosol] + ADP [cytosol] + Orthophosphate [cytosol] + 21-Hydroxypregnenolone [extracellular space] | several | - | - | -
Transport of 21-Hydroxypregnenolone, Diffusion | 21-Hydroxypregnenolone [cytosol] <-> 21-Hydroxypregnenolone [extracellular space] | several | - | - | -
Transport of 3- (4-Hydroxyphenyl)Lactate | H+ [cytosol] + 3-(4-Hydroxyphenyl)Lactate [cytosol] <-> H+ [extracellular space] + 3-(4-Hydroxyphenyl)Lactate [extracellular space] | several | - | - | -
Transport of 3-Hydroxy-2-Methylpropanoate, Diffusion | 3-Hydroxy-2-Methylpropanoate [cytosol] <-> 3-Hydroxy-2-Methylpropanoate [extracellular space] | several | - | - | -
Transport of 3- (3-Hydroxy-Phenyl)Propionate Hydroxy Derivative Glucuronide into Urine | 3-(3-Hydroxy-Phenyl)Propionate Hydroxy Derivative Glucuronide [cytosol] <-> 3-(3-Hydroxy-Phenyl)Propionate Hydroxy Derivative Glucuronide [extracellular space] | several | - | - | -
Transpot of 3-Hydroxypropionate | 3-Hydroxypropionate [cytosol] <-> 3-Hydroxypropionate [extracellular space] | several | - | - | -
Transport of 3-Methoxytyramine, Diffusion | 3-Methoxytyramine [cytosol] <-> 3-Methoxytyramine [extracellular space] | several | - | - | -
Transport of 3-Ureidoisobutyrate, Diffusion | 3-Ureidoisobutyrate [cytosol] <-> 3-Ureidoisobutyrate [extracellular space] | several | - | - | -
Diffusion of 4-Acetamidobutanoate | 4-Acetamidobutanoate [extracellular space] <-> 4-Acetamidobutanoate [cytosol] | several | - | - | -
Transport of 4- (Trimethylammonio)Butanoate, Sodium Symport | Sodium [cytosol] + 4-(Trimethylammonio)Butanoate [cytosol] <-> Sodium [extracellular space] + 4-(Trimethylammonio)Butanoate [extracellular space] | several | - | - | -
Transport of 4- (Trimethylammonio)Butanoate, Proton Symport | H+ [cytosol] + 4-(Trimethylammonio)Butanoate [cytosol] <-> H+ [extracellular space] + 4-(Trimethylammonio)Butanoate [extracellular space] | several | - | - | -
Transport of 5, 6-Dihydrothymine, Sodium Symport | Sodium [cytosol] + 5,6-Dihydrothymine [cytosol] <-> Sodium [extracellular space] + 5,6-Dihydrothymine [extracellular space] | several | - | - | -
Transport of 5, 6-Dihydrothymine, Diffusion | 5,6-Dihydrothymine [cytosol] <-> 5,6-Dihydrothymine [extracellular space] | several | - | - | -
Transport of 5, 6-Dihydrouracil, Sodium Symport | Sodium [cytosol] + 5,6-Dihydrouracil [cytosol] <-> Sodium [extracellular space] + 5,6-Dihydrouracil [extracellular space] | several | - | - | -
Transport of 5, 6-Dihydrouracil, Diffusion | 5,6-Dihydrouracil [cytosol] <-> 5,6-Dihydrouracil [extracellular space] | several | - | - | -
Transport of 5(S)-HPETE, Active Transport | H2O [cytosol] + ATP [cytosol] + 5(S)-Hydroperoxyeicosatetraenoic Acid [cytosol] -> H+ [cytosol] + ADP [cytosol] + Orthophosphate [cytosol] + 5(S)-Hydroperoxyeicosatetraenoic Acid [extracellular space] | several | - | - | -
Transport of 5(S)-HPETE, Diffusion | 5(S)-Hydroperoxyeicosatetraenoic Acid [cytosol] <-> 5(S)-Hydroperoxyeicosatetraenoic Acid [extracellular space] | several | - | - | -
Transport of Cholesta-5, 7-Dien-3Beta-Ol, Active Transport | H2O [cytosol] + ATP [cytosol] + Cholesta-5,7-Dien-3Beta-Ol [cytosol] -> H+ [cytosol] + ADP [cytosol] + Orthophosphate [cytosol] + Cholesta-5,7-Dien-3Beta-Ol [extracellular space] | several | - | - | -
Transport of Cholesta-5, 7-Dien-3Beta-Ol, Diffusion | Cholesta-5,7-Dien-3Beta-Ol [cytosol] <-> Cholesta-5,7-Dien-3Beta-Ol [extracellular space] | several | - | - | -
D-Arabitol Transport via Diffusion | D-Arabitol [extracellular space] <-> D-Arabitol [cytosol] | several | - | - | -
D-Arabitol Transport in via Proton Symporter | H+ [extracellular space] + D-Arabitol [extracellular space] <-> H+ [cytosol] + D-Arabitol [cytosol] | several | - | - | -
Transport of N-Acetyl-L-Glutamate, Diffusion | N-Acetyl-L-Glutamate [cytosol] <-> N-Acetyl-L-Glutamate [extracellular space] | several | - | - | -
Extracellular Transport of Acetyl-Glycine | Acetyl-Glycine [cytosol] <-> Acetyl-Glycine [extracellular space] | several | - | - | -
Intracellular Transport of Acetyl-Lysine | Acetyl-L-Lysine [mitochondrion] <-> Acetyl-L-Lysine [cytosol] | several | - | - | -
Transport of Acetyl-Lysine, Extracellular | Acetyl-L-Lysine [cytosol] <-> Acetyl-L-Lysine [extracellular space] | several | - | - | -
Diffusion of N(2)-Acetyl-L-Ornithine | N(2)-Acetyl-L-Ornithine [cytosol] <-> N(2)-Acetyl-L-Ornithine [extracellular space] | several | - | - | -
Extracellular Transport of Acetyl-Threonine | Acetyl-Threonine [cytosol] <-> Acetyl-Threonine [extracellular space] | several | - | - | -
Transport of Adipic Acid, Diffusion | Adipic Acid [cytosol] <-> Adipic Acid [extracellular space] | several | - | - | -
Secretion of 2-Hydroxyadipic Acid | 2-Hydroxyadipic Acid [cytosol] <-> 2-Hydroxyadipic Acid [extracellular space] | several | - | - | -
Transport of Allantoin | Allantoin [cytosol] <-> Allantoin [extracellular space] | several | - | - | -
Transport of S-Adenosyl-L-Methionine, Paracellular Transport | S-Adenosyl-L-Methionine [cytosol] <-> S-Adenosyl-L-Methionine [extracellular space] | several | - | - | -
S-Adenosyl-L-Methionine:Histamine N-Tele-Methyltransferase, Extracellular | Histamine + S-Adenosyl-L-Methionine -> H+ + S-Adenosyl-L-Homocysteine + N(Tele)-Methylhistaminium | extracellular space | - | HNMT | -
Transport of S-Adenosyl-L-Homocysteine | S-Adenosyl-L-Homocysteine [extracellular space] <-> S-Adenosyl-L-Homocysteine [cytosol] | several | - | - | -
Facilitated Diffusion Through Uniport Oct1 into Extracellular Space | N(Tele)-Methylhistaminium [cytosol] <-> N(Tele)-Methylhistaminium [extracellular space] | several | - | SLC22A3 | -
Secretion of 19-Hydroxyandrost-4-Ene-3, 17-Dione | 19-Hydroxyandrost-4-Ene-3,17-Dione [cytosol] <-> 19-Hydroxyandrost-4-Ene-3,17-Dione [extracellular space] | several | - | - | -
Transport of Biliverdin | Sodium [cytosol] + Biliverdin [cytosol] <-> Sodium [extracellular space] + Biliverdin [extracellular space] | several | - | - | -
(S)-2-Aminobutanoate | (S)-2-Aminobutanoate [cytosol] <-> (S)-2-Aminobutanoate [extracellular space] | several | - | - | -
Transport of N-Acetylmethionine, Extracellular | Sodium [cytosol] + N-Acetylmethionine [cytosol] <-> Sodium [extracellular space] + N-Acetylmethionine [extracellular space] | several | - | SLC13A3 | -
Transport of Deoxycholate | H2O [cytosol] + ATP [cytosol] + Deoxycholate [cytosol] -> H+ [cytosol] + ADP [cytosol] + Orthophosphate [cytosol] + Deoxycholate [extracellular space] | several | - | (ABCC11) or (ABCB11) or (ABCC3) | -
Transport of 13(S)-HPODE, Active | H2O [cytosol] + ATP [cytosol] + 13-L-Hydroperoxylinoleic Acid [cytosol] -> H+ [cytosol] + ADP [cytosol] + Orthophosphate [cytosol] + 13-L-Hydroperoxylinoleic Acid [extracellular space] | several | - | - | -
Transport of 13(S)-HPODE, Diffusion | 13-L-Hydroperoxylinoleic Acid [cytosol] <-> 13-L-Hydroperoxylinoleic Acid [extracellular space] | several | - | - | -
Transport of 5(S)-HETE, Active Transport | H2O [cytosol] + ATP [cytosol] + 5-Hydroxyeicosatetraenoate [cytosol] -> H+ [cytosol] + ADP [cytosol] + Orthophosphate [cytosol] + 5-Hydroxyeicosatetraenoate [extracellular space] | several | - | - | -
Transport of 5(S)-HETE, Diffusion | 5-Hydroxyeicosatetraenoate [cytosol] <-> 5-Hydroxyeicosatetraenoate [extracellular space] | several | - | - | -
Transport of Taurodeoxycholate | H2O [cytosol] + ATP [cytosol] + Taurodeoxycholic Acid [cytosol] -> H+ [cytosol] + ADP [cytosol] + Orthophosphate [cytosol] + Taurodeoxycholic Acid [extracellular space] | several | - | (ABCC11) or (ABCB11) or (ABCC3) | -
Transport of Lipoxin A4, Proton Symport | H+ [cytosol] + Lipoxin A4 [cytosol] <-> H+ [extracellular space] + Lipoxin A4 [extracellular space] | several | - | - | -
Transport of Lipoxin B4, Proton Symport | H+ [cytosol] + Lipoxin B4 [cytosol] <-> H+ [extracellular space] + Lipoxin B4 [extracellular space] | several | - | - | -
Transport of Anandamide, Diffusion | Anandamide [cytosol] <-> Anandamide [extracellular space] | several | - | - | -
Transport of 5, 6-EET, Active Transport | H2O [cytosol] + ATP [cytosol] + 5,6-Epoxy-8,11,14-eicosatrienoic Acid [cytosol] -> H+ [cytosol] + ADP [cytosol] + Orthophosphate [cytosol] + 5,6-Epoxy-8,11,14-eicosatrienoic Acid [extracellular space] | several | - | - | -
Transport of 5, 6-EET, Diffusion | 5,6-Epoxy-8,11,14-eicosatrienoic Acid [cytosol] <-> 5,6-Epoxy-8,11,14-eicosatrienoic Acid [extracellular space] | several | - | - | -
Transport of 8, 9-EET, Diffusion | 8,9-Epoxyeicosatrienoic Acid [cytosol] <-> 8,9-Epoxyeicosatrienoic Acid [extracellular space] | several | - | - | -
Transport of 8, 9-EET, Active Transport | H2O [cytosol] + ATP [cytosol] + 8,9-Epoxyeicosatrienoic Acid [cytosol] -> H+ [cytosol] + ADP [cytosol] + Orthophosphate [cytosol] + 8,9-Epoxyeicosatrienoic Acid [extracellular space] | several | - | - | -
Transport of 9 (10)-Epome, Active Transport | H2O [cytosol] + ATP [cytosol] + 9,10-Epoxyoctadecenoic acid (9(10)-EpOME) [cytosol] -> H+ [cytosol] + ADP [cytosol] + Orthophosphate [cytosol] + 9,10-Epoxyoctadecenoic acid (9(10)-EpOME) [extracellular space] | several | - | - | -
Transport of 9 (10)-Epome, Diffusion | 9,10-Epoxyoctadecenoic acid (9(10)-EpOME) [cytosol] <-> 9,10-Epoxyoctadecenoic acid (9(10)-EpOME) [extracellular space] | several | - | - | -
Transport of 12 (13)-Epome, FATP | H2O [cytosol] + ATP [cytosol] + (9Z)-12,13-Epoxyoctadecenoic acid (12(13)-EpOME) [cytosol] -> H+ [cytosol] + ADP [cytosol] + Orthophosphate [cytosol] + (9Z)-12,13-Epoxyoctadecenoic acid (12(13)-EpOME) [extracellular space] | several | - | - | -
Transport of 12 (13)-Epome, Diffusion | (9Z)-12,13-Epoxyoctadecenoic acid (12(13)-EpOME) [cytosol] <-> (9Z)-12,13-Epoxyoctadecenoic acid (12(13)-EpOME) [extracellular space] | several | - | - | -
Transport of 6-Oxo-Prostaglandin F1Alpha, Intracellular | 6-Oxo-Prostaglandin F1Alpha [endoplasmic reticulum] <-> 6-Oxo-Prostaglandin F1Alpha [cytosol] | several | - | - | -
Transport of 5Beta-Cholestane-3Alpha, 7Alpha, 12Alpha, 24S, 25-Pentol, Active Transport | H2O [cytosol] + ATP [cytosol] + 5Beta-Cholestane-3Alpha,7Alpha,12Alpha,24S,25-Pentol [cytosol] -> H+ [cytosol] + ADP [cytosol] + Orthophosphate [cytosol] + 5Beta-Cholestane-3Alpha,7Alpha,12Alpha,24S,25-Pentol [extracellular space] | several | - | (ABCC11) or (ABCB11) or (ABCC3) | -
Active Transport of 8-Dehydrocholesterol | H2O [cytosol] + ATP [cytosol] + 8-Dehydrocholesterol [cytosol] -> H+ [cytosol] + ADP [cytosol] + Orthophosphate [cytosol] + 8-Dehydrocholesterol [extracellular space] | several | - | - | -
Transport of 8-Dehydrocholesterol, Diffusion | 8-Dehydrocholesterol [cytosol] <-> 8-Dehydrocholesterol [extracellular space] | several | - | - | -
Transport of Acetyl-Alanine | N-Acetyl-L-Alanine [cytosol] <-> N-Acetyl-L-Alanine [extracellular space] | several | - | - | -
Transport of N-Acetyl-L-Asparagine | N-Acetyl-L-Asparagine [cytosol] <-> N-Acetyl-L-Asparagine [extracellular space] | several | - | - | -
Transport for Beta-Hydroxy-Beta-Methylbutyrate | Beta-Hydroxy-Beta-Methylbutyrate [cytosol] <-> Beta-Hydroxy-Beta-Methylbutyrate [extracellular space] | several | - | - | -
Transport of 6-Trans-Leukotriene B4, Active Transport | H2O [cytosol] + ATP [cytosol] + 6-Trans-Leukotriene B4 (5S,12R-Dihydroxy-6E,8E,10E,14Z-Eicosatetraenoic Acid) [cytosol] -> H+ [cytosol] + ADP [cytosol] + Orthophosphate [cytosol] + 6-Trans-Leukotriene B4 (5S,12R-Dihydroxy-6E,8E,10E,14Z-Eicosatetraenoic Acid) [extracellular space] | several | - | - | -
Transport of (8Z, 11Z, 14Z)-Eicosatrienoic Acid, Active Transport | H2O [cytosol] + ATP [cytosol] + (8Z,11Z,14Z)-Eicosatrienoic Acid [cytosol] -> H+ [cytosol] + ADP [cytosol] + Orthophosphate [cytosol] + (8Z,11Z,14Z)-Eicosatrienoic Acid [extracellular space] | several | - | - | -
Transport of Cis, Cis-11, 14-Eicosadienoyl Coenzyme A, Active Transport | H2O [cytosol] + ATP [cytosol] + Cis,Cis-11,14-Eicosadienoic Acid [cytosol] -> H+ [cytosol] + ADP [cytosol] + Orthophosphate [cytosol] + Cis,Cis-11,14-Eicosadienoic Acid [extracellular space] | several | - | - | -
Transport of Cis, Cis-11, 14-Eicosadienoyl Coenzyme A, Diffusion | Cis,Cis-11,14-Eicosadienoic Acid [cytosol] <-> Cis,Cis-11,14-Eicosadienoic Acid [extracellular space] | several | - | - | -
Transport of Androsterone Sulfate | Androsterone Sulfate [cytosol] <-> Androsterone Sulfate [extracellular space] | several | - | - | -
Transport of 5, 12, 20-Trihete, Active Transport | H2O [cytosol] + ATP [cytosol] + 5,12,20-Trihete [cytosol] -> H+ [cytosol] + ADP [cytosol] + Orthophosphate [cytosol] + 5,12,20-Trihete [extracellular space] | several | - | - | -
Transport of Leukotriene B5, Active Transport | H2O [cytosol] + ATP [cytosol] + Leukotriene B5 [cytosol] -> H+ [cytosol] + ADP [cytosol] + Orthophosphate [cytosol] + Leukotriene B5 [extracellular space] | several | - | - | -
Extracellular Transport of Cortisone | Cortisone [cytosol] <-> Cortisone [extracellular space] | several | - | - | -
Transport of Dodecanedioic Acid by FATP | H2O [cytosol] + ATP [cytosol] + Dodecanedioic Acid [cytosol] -> H+ [cytosol] + ADP [cytosol] + Orthophosphate [cytosol] + Dodecanedioic Acid [extracellular space] | several | - | - | -
Transport of Dodecanedioic Acid by Diffusion | Dodecanedioic Acid [cytosol] <-> Dodecanedioic Acid [extracellular space] | several | - | - | -
Transport of N-Formimidoyl-L-Glutamate | N-Formimidoyl-L-Glutamate [cytosol] <-> N-Formimidoyl-L-Glutamate [extracellular space] | several | - | - | -
Transport of Galactitol | Galactitol [cytosol] <-> Galactitol [extracellular space] | several | - | - | -
Transport of D-Glycerate, Diffusion | D-Glycerate [cytosol] <-> D-Glycerate [extracellular space] | several | - | - | -
Transport of Glycerol-2-Phosphate | 2 H+ [cytosol] + Glycerol 2-Phosphate [cytosol] <-> 2 H+ [extracellular space] + Glycerol 2-Phosphate [extracellular space] | several | - | - | -
Diffusion of Glycolate | Glycolate [cytosol] <-> Glycolate [extracellular space] | several | - | - | -
Transport of Hexadecanediocacid by FATP | H2O [cytosol] + ATP [cytosol] + Hexadecanediocacid [cytosol] -> H+ [cytosol] + ADP [cytosol] + Orthophosphate [cytosol] + Hexadecanediocacid [extracellular space] | several | - | - | -
Transport of Hexadecanediocacid by Diffusion | Hexadecanediocacid [cytosol] <-> Hexadecanediocacid [extracellular space] | several | - | - | -
Transport of Homogentisate | Homogentisate [cytosol] <-> Homogentisate [extracellular space] | several | - | - | -
Transport of Homocitrulline | Homocitrulline [cytosol] <-> Homocitrulline [extracellular space] | several | - | - | -
3- (3-Hydroxyphenyl)Propionate Transport via Proton Symport, Reversible into Caco 2 Cells | H+ [extracellular space] + 3-(3-Hydroxy-Phenyl)Propionate [extracellular space] <-> H+ [cytosol] + 3-(3-Hydroxy-Phenyl)Propionate [cytosol] | several | - | - | -
Transport of Hexanoate, Cytosol | Hexanoyl Coenzyme A (N-C6:0Coenzyme A) [cytosol] <-> Hexanoyl Coenzyme A (N-C6:0Coenzyme A) [extracellular space] | several | - | - | -
Transport of Indole-3-Acetate | Indole-3-Acetate [cytosol] <-> Indole-3-Acetate [extracellular space] | several | - | - | -
Transport of W-Carboxy Leukotriene B4, Active Transport | H2O [cytosol] + ATP [cytosol] + W-Carboxy Leukotriene B4 [cytosol] -> H+ [cytosol] + ADP [cytosol] + Orthophosphate [cytosol] + W-Carboxy Leukotriene B4 [extracellular space] | several | - | - | -
Transport of W-Hydroxyl Leukotriene B4, Intracellular Transport | H2O [endoplasmic reticulum] + ATP [endoplasmic reticulum] + W-Hydroxyl Leukotriene B4 [endoplasmic reticulum] -> ADP [endoplasmic reticulum] + H+ [endoplasmic reticulum] + Orthophosphate [endoplasmic reticulum] + W-Hydroxyl Leukotriene B4 [cytosol] | several | - | - | -
Transport of W-Hydroxyl Leukotriene B4, Active Transport | H2O [cytosol] + ATP [cytosol] + W-Hydroxyl Leukotriene B4 [cytosol] -> H+ [cytosol] + ADP [cytosol] + Orthophosphate [cytosol] + W-Hydroxyl Leukotriene B4 [extracellular space] | several | - | - | -
Transport of L-Pipecolic Acid by Sodium Symport, Extracellular | Sodium [cytosol] + L-Pipecolic Acid [cytosol] <-> Sodium [extracellular space] + L-Pipecolic Acid [extracellular space] | several | - | - | -
Transport of Lathosterol, Energy Dependant | H2O [cytosol] + ATP [cytosol] + 5Alpha-Cholest-7-En-3Beta-Ol [cytosol] -> H+ [cytosol] + ADP [cytosol] + Orthophosphate [cytosol] + 5Alpha-Cholest-7-En-3Beta-Ol [extracellular space] | several | - | - | -
Transport of Lathosterol, Diffusion | 5Alpha-Cholest-7-En-3Beta-Ol [cytosol] <-> 5Alpha-Cholest-7-En-3Beta-Ol [extracellular space] | several | - | - | -
Transport of (R)-Mevalonate | (R)-Mevalonate [cytosol] <-> (R)-Mevalonate [extracellular space] | several | - | - | -
Transport of N-Acetyl-L-Aspartate | 3 Sodium [cytosol] + N-Acetyl-L-Aspartate [cytosol] <-> 3 Sodium [extracellular space] + N-Acetyl-L-Aspartate [extracellular space] | several | - | - | -
Transport of N- (Omega)-Hydroxyarginine, Diffusion | N-(Omega)-Hydroxyarginine [cytosol] <-> N-(Omega)-Hydroxyarginine [extracellular space] | several | - | - | -
Transport of Oxaloacetate, Proton Symport | H+ [cytosol] + Oxaloacetate [cytosol] <-> H+ [extracellular space] + Oxaloacetate [extracellular space] | several | 5.3.2.2 | - | -
Transport of Phenylacetate by Diffusion | Phenylacetate [cytosol] <-> Phenylacetate [extracellular space] | several | - | - | -
Transport of Erythro-5-Hydroxy-L-Lysinium, Diffusion | Erythro-5-Hydroxy-L-Lysine [cytosol] <-> Erythro-5-Hydroxy-L-Lysine [extracellular space] | several | - | - | -
Transport of O-Phospho-L-Serine, Diffusion | O-Phospho-L-Serine [cytosol] <-> O-Phospho-L-Serine [extracellular space] | several | - | - | -
Transport of L-Saccharopinate, Extracellular | L-Saccharopinate [cytosol] <-> L-Saccharopinate [extracellular space] | several | - | - | -
Transport of Sebacic Acid by Diffusion | Sebacicacid [cytosol] <-> Sebacicacid [extracellular space] | several | - | - | -
Transport of Suberic Acid by Diffusion | Suberic Acid [cytosol] <-> Suberic Acid [extracellular space] | several | - | - | -
Transport of Cis-5, 8-Tetradecadienoic Acid, Active Transport | H2O [cytosol] + ATP [cytosol] + Cia-5,8, Tetradecadienoic Acid [cytosol] -> H+ [cytosol] + ADP [cytosol] + Orthophosphate [cytosol] + Cia-5,8, Tetradecadienoic Acid [extracellular space] | several | - | - | -
Transport of Cis-5, 8-Tetradecadienoic Acid, Diffusion | Cia-5,8, Tetradecadienoic Acid [cytosol] <-> Cia-5,8, Tetradecadienoic Acid [extracellular space] | several | - | - | -
Transport of L-Threonate by Active Transport | H2O [cytosol] + ATP [cytosol] + L-Threonate [cytosol] -> H+ [cytosol] + ADP [cytosol] + Orthophosphate [cytosol] + L-Threonate [extracellular space] | several | - | - | -